Arginine biosynthesis - Actinomyces sp. oral taxon 414
KEGG pathway acq00220
Organism: Actinomyces sp. oral taxon 414 (Prokaryotes > Bacteria > Actinomycetota > Actinomyces)
The steps and any description are KEGG's general ones. This genome's genes are matched to them by orthology.
Class: Metabolism > Amino acid metabolism

Ornithine biosynthesis, glutamate => ornithine (module M00028, complete in this genome):
(1) L-Glutamate => N-Acetyl-L-glutamate. Acetyl-CoA + L-Glutamate <=> CoA + N-Acetyl-L-glutamate (R00259, EC 2.3.1.1). Catalysed by amino-acid N-acetyltransferase: AM609_01560; glutamate N-acetyltransferase / amino-acid N-acetyltransferase: AM609_07905.
(2) N-Acetyl-L-glutamate => N-Acetyl-L-glutamate 5-phosphate. ATP + N-Acetyl-L-glutamate <=> ADP + N-Acetyl-L-glutamate 5-phosphate (R02649, EC 2.7.2.8). Catalysed by acetylglutamate kinase: AM609_07900.
(3) N-Acetyl-L-glutamate 5-phosphate => N-Acetyl-L-glutamate 5-semialdehyde. N-Acetyl-L-glutamate 5-semialdehyde + Orthophosphate + NADP+ <=> N-Acetyl-L-glutamate 5-phosphate + NADPH + H+ (R03443, EC 1.2.1.38). Catalysed by N-acetyl-gamma-glutamyl-phosphate reductase: AM609_07910.
(4) N-Acetyl-L-glutamate 5-semialdehyde => N-Acetylornithine. N-Acetylornithine + 2-Oxoglutarate <=> N-Acetyl-L-glutamate 5-semialdehyde + L-Glutamate (R02283, EC 2.6.1.11). Catalysed by acetylornithine/N-succinyldiaminopimelate aminotransferase: argD (AM609_07895).
(5) N-Acetylornithine <=> L-Ornithine. N-Acetylornithine + L-Glutamate <=> L-Ornithine + N-Acetyl-L-glutamate (R02282, EC 2.3.1.35). Catalysed by glutamate N-acetyltransferase / amino-acid N-acetyltransferase: AM609_07905.

Arginine biosynthesis, ornithine => arginine (module M00844, complete in this genome):
(1) Carbamoyl phosphate + L-Ornithine => L-Citrulline. Carbamoyl phosphate + L-Ornithine <=> Orthophosphate + L-Citrulline (R01398, EC 2.1.3.3). Catalysed by ornithine carbamoyltransferase: AM609_10560.
(2) L-Citrulline + L-Aspartate => N-(L-Arginino)succinate. ATP + L-Citrulline + L-Aspartate <=> AMP + Diphosphate + N-(L-Arginino)succinate (R01954, EC 6.3.4.5). Catalysed by argininosuccinate synthase: AM609_07885.
(3) N-(L-Arginino)succinate => L-Arginine + Fumarate. N-(L-Arginino)succinate <=> Fumarate + L-Arginine (R01086, EC 4.3.2.1). Catalysed by argininosuccinate lyase: AM609_07870.

Ornithine-ammonia cycle (module M00978, partly present):
(1) Ammonia => L-Glutamine. ATP + L-Glutamate + Ammonia <=> ADP + Orthophosphate + L-Glutamine (R00253, EC 6.3.1.2). Catalysed by glutamine synthetase: AM609_07345, AM609_07390.
(2) L-Glutamine => Carbamoyl phosphate. 2 ATP + L-Glutamine + HCO3- + H2O <=> 2 ADP + Orthophosphate + L-Glutamate + Carbamoyl phosphate (R00575, EC 6.3.5.5). Catalysed by carbamoyl-phosphate synthase large subunit: carB (AM609_06875).
(3) Carbamoyl phosphate => L-Citrulline. Reaction R01398 (AM609_10560), as in step 1 of module M00844.
(4) L-Citrulline => N-(L-Arginino)succinate. Reaction R01954 (AM609_07885), as in step 2 of module M00844.
(5) N-(L-Arginino)succinate => L-Arginine. Reaction R01086 (AM609_07870), as in step 3 of module M00844.
(6) L-Arginine => CO2 + Ammonia. Reaction R13308. No gene is listed for this step.

Further reactions:
  Ammonia <=> Carbamoyl phosphate. ATP + Ammonia + HCO3- <=> ADP + Carbamoyl phosphate + H2O (R00150, EC 2.7.2.2). Catalysed by carbamate kinase: AM609_02800.
  L-Glutamate <=> Ammonia. L-Glutamate + NADP+ + H2O <=> 2-Oxoglutarate + Ammonia + NADPH + H+ (R00248, EC 1.4.1.4). Catalysed by glutamate dehydrogenase (NADP+): AM609_01185.
  L-Arginine <=> L-Citrulline. L-Arginine + H2O <=> L-Citrulline + Ammonia (R00552, EC 3.5.3.6). Catalysed by arginine deiminase: AM609_10580.
  L-Glutamine => Ammonia. L-Glutamine + H2O <=> L-Glutamate + Ammonia (R00256, EC 3.5.1.2, 6.3.5.5). Catalysed by carbamoyl-phosphate synthase large subunit: carB; phosphoribosylformylglycinamidine synthase subunit PurQ / glutaminase: AM609_01080.
  2-Oxoglutarate => L-Glutamate. L-Aspartate + 2-Oxoglutarate <=> Oxaloacetate + L-Glutamate (R00355, EC 2.6.1.1). Catalysed by aspartate aminotransferase: AM609_01730.

Compounds on the reference map, across all species:
CO2; Ammonia; L-Glutamate; 2-Oxoglutarate; L-Aspartate; L-Arginine; L-Glutamine; L-Ornithine; Urea; Fumarate; Carbamoyl phosphate; L-Citrulline; N-Acetylornithine; N-Acetyl-L-glutamate; Urea-1-carboxylate; N-Acetyl-L-glutamate 5-semialdehyde; N-(L-Arginino)succinate; N-Acetyl-L-glutamate 5-phosphate; N-Acetyl-L-citrulline; LysW-L-glutamate; LysW-L-glutamyl 5-phosphate; LysW-L-glutamate 5-semialdehyde; LysW-L-ornithine

Modules complete in this genome:
  Ornithine biosynthesis, glutamate => ornithine (M00028)
  Arginine biosynthesis, ornithine => arginine (M00844)

Related pathways:
  Citrate cycle (TCA cycle); Pyrimidine metabolism; Alanine, aspartate and glutamate metabolism; Arginine and proline metabolism; D-Amino acid metabolism; Nitrogen metabolism
